EMBL GEMs Streptococcus salivarius NCTC 8618: Carbohydrates and related molecules
Organism: Streptococcus salivarius NCTC 8618
5 reactions and 3 genes.
The model file names no subsystems; reactions are grouped by the subsystem or pathway that their identifiers have in BiGG, VMH, KEGG or MetaCyc, so a group may be only a fragment of its pathway.

reaction | equation | compartment | EC | gene rule | PMID
Arabinose reductase | L-Arabinose + H+ + Nicotinamide adenine dinucleotide phosphate - reduced <=> Nicotinamide adenine dinucleotide phosphate + L Arabinitol | cytosol | 1.1.1.2, 1.1.1.21 | WP_038676364.1 | -
Beta glucosidase  cellobiose | H2O + Cellobiose => 2 D-Glucose | extracellular space | 3.2.1.21, 3.2.1.74 | WP_022496408.1 | -
Beta glucosidase  methyl alpha D glucoside | H2O + Alpha Methyl D glucoside => D-Glucose + Methanol | extracellular space | 3.2.1.21 | WP_022496408.1 | -
Beta glucosidase | H2O + Beta Methylglucoside => D-Glucose + Methanol | extracellular space | 3.2.1.21 | WP_022496408.1 | -
Maltodextrin glucosidase  dextrin | 2 H2O + Dextrin => 2 D-Glucose | cytosol | - | WP_038676369.1 | -

Genes: WP_038676364.1, WP_022496408.1, WP_038676369.1